v4.1.2 (Halion1/dFBA-Y.lipo): Histidine metabolism
Organism: Yarrowia lipolytica
20 reactions and 11 genes.

1. aldehyde dehydrogenase (3-aminopropanal, NAD), EC 1.2.1.3
   H2O + NAD + 3-aminopropanal => beta-alanine + 2 H+ + NADH  (cytoplasm)
   Genes: YALI0C03025g or YALI0D07942g or YALI0E00264g or YALI0F04444g
   Evidence: PMID 12586697
   Note: Reaction included due to bidirectional BLAST with S. cerevisiae gene, added by getModelFromHomology

2. aldehyde dehydrogenase (acetaldehyde, NADP), EC 1.2.1.4
   acetaldehyde + H2O + NADP(+) => acetate + 2 H+ + NADPH  (cytoplasm)
   Genes: YALI0C03025g or YALI0D07942g or YALI0E00264g or YALI0F04444g
   Evidence: PMID 15256563
   KEGG R00711
   Note: Reaction included due to orthology with S. cerevisiae gene, added by getModelFromHomology

3. aldehyde dehydrogenase (acetylaldehyde, NAD), EC 1.2.1.5
   acetaldehyde + H2O + NAD => acetate + 2 H+ + NADH  (mitochondrion)
   Genes: YALI0C03025g or YALI0D07942g or YALI0E00264g or YALI0F04444g
   Evidence: PMID 15256563
   KEGG R00710
   Note: Reaction included due to orthology with S. cerevisiae gene, added by getModelFromHomology

4. aldehyde dehydrogenase (acetylaldehyde, NADP), EC 1.2.1.5
   acetaldehyde + H2O + NADP(+) => acetate + 2 H+ + NADPH  (mitochondrion)
   Genes: YALI0C03025g or YALI0D07942g or YALI0E00264g or YALI0F04444g
   Evidence: PMID 15256563
   KEGG R00711
   Note: Reaction included due to orthology with S. cerevisiae gene, added by getModelFromHomology

5. aldehyde dehydrogenase (indole-3-acetaldehyde, NAD), EC 1.2.1.5
   H2O + indol-3-ylacetaldehyde + NAD => 2 H+ + indole-3-acetate + NADH  (mitochondrion)
   Genes: YALI0C03025g or YALI0D07942g or YALI0E00264g or YALI0F04444g
   KEGG R02678
   Note: Reaction included due to orthology with S. cerevisiae gene, added by getModelFromHomology

6. aldehyde dehydrogenase (indole-3-acetaldehyde, NADP), EC 1.2.1.4
   H2O + indol-3-ylacetaldehyde + NADP(+) => 2 H+ + indole-3-acetate + NADPH  (cytoplasm)
   Genes: YALI0C03025g or YALI0D07942g or YALI0E00264g or YALI0F04444g
   Note: Reaction included due to orthology with S. cerevisiae gene, added by getModelFromHomology

7. aldehyde dehydrogenase (indole-3-acetaldehyde, NADP), EC 1.2.1.5
   H2O + indol-3-ylacetaldehyde + NADP(+) => 2 H+ + indole-3-acetate + NADPH  (mitochondrion)
   Genes: YALI0C03025g or YALI0D07942g or YALI0E00264g or YALI0F04444g
   Evidence: PMID 9675847
   Note: Reaction included due to orthology with S. cerevisiae gene, added by getModelFromHomology

8. aldehyde dehydrogenase (phenylacetaldehyde, NAD), EC 1.2.1.3
   H2O + NAD + phenylacetaldehyde => 2 H+ + NADH + phenylacetic acid  (cytoplasm)
   Genes: YALI0C03025g or YALI0D07942g or YALI0E00264g or YALI0F04444g
   Evidence: PMID 8801420
   KEGG R02536
   Note: Reaction included due to bidirectional BLAST with S. cerevisiae gene, added by getModelFromHomology

9. Aminobutyraldehyde dehydrogenase, EC 1.2.1.5
   4-aminobutanal + H2O + NAD => gamma-aminobutyrate + 2 H+ + NADH  (mitochondrion)
   Genes: YALI0C03025g or YALI0D07942g or YALI0E00264g or YALI0F04444g
   KEGG R02549

10. ATP phosphoribosyltransferase, EC 2.4.2.17
   ATP + PRPP => diphosphate + 5-phosphoribosyl-ATP  (cytoplasm)
   Genes: YALI0C05170g
   KEGG R01071
   Note: Reaction included due to bidirectional BLAST with S. cerevisiae gene, added by getModelFromHomology

11. phosphoribosyl-ATP pyrophosphatase, EC 1.1.1.23, 3.5.4.19, 3.6.1.31
   H2O + 5-phosphoribosyl-ATP => diphosphate + H+ + 1-(5-phosphoribosyl)-5'-AMP  (cytoplasm)
   Genes: YALI0A15950g
   KEGG R04035
   Note: Reaction included due to bidirectional BLAST with S. cerevisiae gene, added by getModelFromHomology

12. phosphoribosyl-AMP cyclohydrolase, EC 1.1.1.23, 3.5.4.19, 3.6.1.31
   H2O + 1-(5-phosphoribosyl)-5'-AMP => 1-(5-phospho-D-ribosyl)-5-[(5-phospho-D-ribosylamino)methylideneamino]imidazole-4-carboxamide  (cytoplasm)
   Genes: YALI0A15950g
   Evidence: PMID 7049842
   KEGG R04037
   Note: Reaction included due to bidirectional BLAST with S. cerevisiae gene, added by getModelFromHomology

13. 1-(5-phosphoribosyl)-5-[(5-phosphoribosylamino)methylideneamino)imidazole-4-carboxamide isomerase, EC 5.3.1.16
   1-(5-phospho-D-ribosyl)-5-[(5-phospho-D-ribosylamino)methylideneamino]imidazole-4-carboxamide => 5-[(5-phospho-1-deoxy-D-ribulos-1-ylamino)methylideneamino]-1-(5-phospho-D-ribosyl)imidazole-4-carboxamide  (cytoplasm)
   Genes: YALI0F05192g
   KEGG R04640
   Note: Reaction included due to orthology and bidirectional BLAST with S. cerevisiae gene, added by getModelFromHomology

14. Imidazole-glycerol-3-phosphate synthase, EC 2.4.2.-, 4.1.3.-
   5-[(5-phospho-1-deoxy-D-ribulos-1-ylamino)methylideneamino]-1-(5-phospho-D-ribosyl)imidazole-4-carboxamide + L-glutamine => AICAR + D-erythro-1-(imidazol-4-yl)glycerol 3-phosphate + H+ + L-glutamate  (cytoplasm)
   Genes: YALI0C07128g
   KEGG R04558
   Note: Reaction included due to orthology and bidirectional BLAST with S. cerevisiae gene, added by getModelFromHomology

15. imidazoleglycerol-phosphate dehydratase, EC 4.2.1.19
   D-erythro-1-(imidazol-4-yl)glycerol 3-phosphate => 3-(imidazol-4-yl)-2-oxopropyl dihydrogen phosphate + H2O  (cytoplasm)
   Genes: YALI0E33957g
   KEGG R03457
   Note: Reaction included due to orthology and bidirectional BLAST with S. cerevisiae gene, added by getModelFromHomology

16. histidinol-phosphate transaminase, EC 2.6.1.9
   3-(imidazol-4-yl)-2-oxopropyl dihydrogen phosphate + L-glutamate => 2-oxoglutarate + L-histidinol phosphate  (cytoplasm)
   Genes: YALI0E01254g
   KEGG R03243
   Note: Reaction included due to orthology and bidirectional BLAST with S. cerevisiae gene, added by getModelFromHomology

17. histidinol-phosphatase, EC 3.1.3.15
   H2O + L-histidinol phosphate => phosphate + L-histidinol  (cytoplasm)
   Genes: YALI0E05049g
   KEGG R03013
   Note: Identified by MENECO to produce biomass components

18. histidinol dehydrogenase, EC 1.1.1.23, 3.5.4.19, 3.6.1.31
   H2O + 2 NAD + L-histidinol => 3 H+ + L-histidine + 2 NADH  (cytoplasm)
   Genes: YALI0A15950g
   KEGG R01158
   Note: Reaction included due to bidirectional BLAST with S. cerevisiae gene, added by getModelFromHomology

19. acetaldehyde dehydrogenase, EC 1.2.1.3
   acetaldehyde + H2O + NAD => acetate + H+ + NADH  (cytoplasm)
   Genes: YALI0C03025g or YALI0D07942g or YALI0E00264g or YALI0F04444g
   KEGG R00711
   Note: Reaction included due to bidirectional BLAST with S. cerevisiae gene, added by getModelFromHomology

20. raffinose invertase, EC 5.3.1.16
   raffinose => D-fructose + melibiose  (extracellular)
   Genes: YALI0F05192g
   Evidence: PMID 4967422
   Note: Reaction included due to orthology and bidirectional BLAST with S. cerevisiae gene, added by getModelFromHomology

Genes: YALI0F05192g, YALI0C03025g, YALI0D07942g, YALI0E00264g, YALI0F04444g, YALI0C05170g, YALI0A15950g, YALI0E05049g, YALI0E01254g, YALI0C07128g, YALI0E33957g